Alcanivorax-pacificus (paromita98/RECONSTRUCTION-OF-GENOME-SCALE-METABOLIC-MODEL): menaquinol-13 biosynthesis
Organism: Isoalcanivorax pacificus
3 reactions and 1 gene.

reaction | equation | compartment | EC | gene rule | PMID
rxn04674_c0: rxn04674 | S-Adenosyl-L-methionine + Demethylphylloquinone -> H+ + S-Adenosyl-homocysteine + Vitamin K1 | cytosol | 2.1.1.163 | NZ_CP004387_1_336391_335642 | -
rxn08130_c0: S-adenosylmethione:2-demthylmenaquinole methyltransferase (menaquinone 8) | S-Adenosyl-L-methionine + 2-Demethylmenaquinol 8 -> H+ + S-Adenosyl-homocysteine + Menaquinol 8 | cytosol | 2.1.1.163 | NZ_CP004387_1_336391_335642 | -
rxn25456_c0: RXN-9220 | S-Adenosyl-L-methionine + 2-[(2E,6E,10E,14E,18E)-3,7,11,15,19,23-hexamethyltetracosa-2,6,10,14,18,22-hexaen-1-yl]naphthalene-1,4-diol -> H+ + S-Adenosyl-homocysteine + Menaquinol6 | cytosol | 2.1.1.163 | NZ_CP004387_1_336391_335642 | -